De Novo Triacylglycerol Biosynthesis TG(i-20:0/13:0/22:0) (PW149191)

Organism: Mus musculus
Category: Metabolic
Propagated by homology from PW040810

Description
A triglyceride (TG, triacylglycerol, TAG, or triacylglyceride) is an ester derived from glycerol and three fatty acids. Triglycerides are the main constituents of body fat in humans and other animals, as well as vegetable fat. They are also present in the blood to enable the bidirectional transference of adipose fat and blood glucose from the liver, and are a major component of human skin oils. (Wikipedia) De novo biosynthesis of triglycerides is also known as the phosphatidic acid pathway, and it is mainly associated with the liver and adipose tissue. All membrane-localized enzymes are coloured dark green in the image. First, dihydroxyacetone phosphate (or glycerone phosphate) from glycolysis is used by the cytosolic enzyme glycerol-3-phosphate dehydrogenase [NAD(+)] to synthesize sn-glycerol 3-phosphate. Second, the mitochondrial outer membrane enzyme glycerol-3-phosphate acyltransferase esterifies an acyl-group to the sn-1 position of sn-glycerol 3-phosphate to form 1-acyl-sn-glycerol 3-phosphate (lysophosphatidic acid or LPA). The next three steps are localized to the endoplasmic reticulum membrane. The enzyme 1-acyl-sn-glycerol-3-phosphate acyltransferase converts LPA into phosphatidic acid (1,2-diacyl-sn-glycerol 3-phosphate) by esterifying an acyl-group to the sn-2 position of the glycerol backbone. Next, magnesium-dependent phosphatidate phosphatase catalyzes the conversion of phosphatidic acid into diacylglycerol. Last, the enzyme diacylglycerol O-acyltransferase synthesizes triacylglycerol from diacylglycerol and a fatty acyl-CoA.

Reactions among these elements
1. Dihydroxyacetone phosphate + NADH => Glycerol 3-phosphate + NAD; catalysed by Glycerol-3-phosphate dehydrogenase [NAD(+)], cytoplasmic (Gpd1)
2. Isoeicosanoyl-CoA + Glycerol 3-phosphate => Coenzyme A + LysoPA(i-20:0/0:0); catalysed by Glycerol-3-phosphate acyltransferase (Gpam)
3. LysoPA(i-20:0/0:0) + Tridecanoyl-CoA => Coenzyme A + PA(i-20:0/13:0); catalysed by 1-Acyl-sn-glycerol-3-phosphate acyltransferase (Agpat2)
4. PA(i-20:0/13:0) + Water => DG(i-20:0/13:0/0:0) + Phosphate; catalysed by Phosphatidate phosphatase (Lpin1)
5. DG(i-20:0/13:0/0:0) + Docosanoyl-CoA => TG(i-20:0/13:0/22:0) + Coenzyme A; catalysed by Diacylglycerol O-acyltransferase

Proteins
Glycerol-3-phosphate dehydrogenase [NAD(+)], cytoplasmic (Gpd1, P13707)

Metabolites
Coenzyme A; DG(i-20:0/13:0/0:0); Dihydroxyacetone phosphate; Docosanoyl-CoA; Glycerol 3-phosphate; Hydrogen Ion; Isoeicosanoyl-CoA; LysoPA(i-20:0/0:0); NAD; NADH; PA(i-20:0/13:0); Phosphate; TG(i-20:0/13:0/22:0); Tridecanoyl-CoA; Water